Pathway: Aminobenzoate degradation - Vibrio anguillarum M3
KEGG pathway lag00627
Organism: Vibrio anguillarum M3 (Prokaryotes > Bacteria > other Gammaproteobacteria > Vibrio)
Derived from the reference map by orthology, which does not show that the pathway is active here.
Class: Metabolism > Xenobiotics biodegradation and metabolism

[Reactions]
* Benzoyl phosphate => Benzoate. Benzoyl phosphate + H2O <=> Benzoate + Orthophosphate (R01421, EC 3.6.1.7). Catalysed by acylphosphatase: N175_08705.
* Phenol => 4-Hydroxybenzoate. 4-Hydroxybenzoate <=> Phenol + CO2 (R01238, EC 4.1.1.61). Catalysed by flavin prenyltransferase: N175_03300.

[Compounds on the reference map, across all species]
Catechol; Anthranilate; Phenol; 4-Hydroxybenzoate; Benzoate; 2,3-Dihydroxybenzoate; 3,4-Dihydroxybenzoate; Benzaldehyde; Aniline; p-Benzoquinone; Benzoyl-CoA; Hydroquinone; 4-Aminobenzoate; 3-Hydroxyanthranilate; 4-Hydroxybenzaldehyde; 4-Hydroxy-3-methoxy-benzaldehyde; 4-Nitrophenol; Crotonoyl-CoA; 1,2,3-Trihydroxybenzene; (S)-3-Hydroxybutanoyl-CoA; Gallate; o-Methoxyphenol; (R)-Mandelate; (S)-Mandelate; 2-Aminophenol; alpha-Oxo-benzeneacetic acid; Phloroglucinol; 2-Maleylacetate; 4-Nitrocatechol; Anthraniloyl-CoA; 4-Hydroxyaniline; Hydroxylaminobenzene; Phenolic phosphate; Benzene-1,2,4-triol; 4-Hydroxybenzoyl-CoA; (S)-4-Hydroxymandelate; 4-Nitrophenyl phosphate; 4-Hydroxyphenylglyoxylate; 2-Pyrone-4,6-dicarboxylate; 2-Aminomuconate semialdehyde; (1E)-4-Oxobut-1-ene-1,2,4-tricarboxylate; 4-Carboxy-2-hydroxymuconate semialdehyde; 2-Amino-5-oxocyclohex-1-enecarbonyl-CoA; 3-O-Methylgallate; Benzoyl phosphate; Vanillyl alcohol; 4-Aminobenzenesulfonate; Terephthalate; Parathion; Aminoparathion; Paraoxon; Diethylthiophosphoric acid; Diethylphosphoric acid; Vanillate; 4-Carboxy-4'-sulfoazobenzene; 4-Sulfocatechol; 3-Sulfomuconate; 4-Sulfolactone; Dihydrophloroglucinol; Nitrobenzene; Nitrosobenzene; 2-Hydroxy-1,4-benzoquinone; (R)-Mandelamide; 1,4-Cyclohexanedione; Benzonitrile; Benzamide; Syringic acid; 3-Nitrophenol; 3-Hydroxyaminophenol; Aminohydroquinone; Phenylboronic acid; o-Nitrobenzoate; o-Hydroxylaminobenzoate; Cyclopropanecarboxylate; Cyclopropanecarboxyl-CoA; 3-Hydroxy-5-oxohexanoate; 3-Hydroxy-5-oxohexanoyl-CoA; Thiobenzamide; Thiobenzamide S-oxide; Thiobenzamide S,S-dioxide; 5-Carboxyvanillic acid; 4-Carboxy-2-hydroxy-6-methoxy-6-oxohexa-2,4-dienoate; 5,5'-Dehydrodivanillate; 2,2',3-Trihydroxy-3'-methoxy-5,5'-dicarboxybiphenyl; 4-[2-(5-Carboxy-2-hydroxy-3-methoxyphenyl)-2-oxoethylidene]-2-hydroxy-2-pentenedioate; 4-Aminocatechol; 4-Nitrobenzoate; 4-Hydroxylaminobenzoate

[Related pathways]
* Benzoate degradation; Tryptophan metabolism
